One subsystem of Prokaryote_Universal (emmamglass/reconstructor), a genome-scale metabolic model of an organism or community that the file does not name: 3 reactions.
The model file names no subsystems; reactions are grouped by the subsystem or pathway that their identifiers have in BiGG, VMH, KEGG or MetaCyc, so a group may be only a fragment of its pathway.

- Formate + Oxidized-hydrogenase-3 ⇌ CO2 + Reduced-hydrogenase-3 in the cytosol. RXN-12274 (EC 1.1.7.-), no gene assigned.
- H+ + Reduced-hydrogenase-3 ⇌ H2 + Oxidized-hydrogenase-3 in the cytosol. hydrogenase, no gene assigned.
- H+ + Reduced-hydrogenase-3 ⇌ H2 + Oxidized-hydrogenase-3 in the cytosol. hydrogenase, no gene assigned.

Subsystem: hydrogen production V